One subsystem of BT (cumbof/muODE), a genome-scale metabolic model of an organism or community that the file does not name: 3 reactions and 3 genes.

reaction | equation | compartment | EC | gene rule | PMID
L-histidine ammonia-lyase (urocanate-forming) | L-Histidine → NH3 + Urocanate | cytosol | 4.3.1.3 | CP092641_1_543 or CP092641_1_545 | -
4,5-Dihydro-4-oxo-5-imidazolepropanoate hydro-lyase | H2O + Urocanate → H+ + 4-Imidazolone-5-propanoate | cytosol | 4.2.1.49 | CP092641_1_547 | -
4-imidazolone-5-propanoate amidohydrolase | H+ + H2O + 4-Imidazolone-5-propanoate → N-Formimino-L-glutamate | cytosol | 3.5.2.7 | CP092641_1_545 | -

Subsystem: L-histidine degradation II